bin5.mdl (vicru93/Community-scale-metabolic-modelling-in-AD): genome-scale metabolic model of an organism or community that the file does not name
File bin5.mdl.xml in the GitHub repository vicru93/Community-scale-metabolic-modelling-in-AD.

The model has 979 reactions, 969 metabolites and 1042 genes. Metabolites by compartment: cytosol 896, extracellular space 73.
The model file names no subsystems; reactions are grouped by the subsystem or pathway that their identifiers have in BiGG, VMH, KEGG or MetaCyc, so a group may be only a fragment of its pathway.

Subsystems (reactions, genes):
- Reactions with no subsystem: 124, 262
- Exchange and demand reactions: 75, 0
- Purine metabolism: 62, 71
- Pyrimidine metabolism: 51, 48
- Fatty acid biosynthesis: 36, 29
- Glycerophospholipid metabolism: 30, 13
- Transport: 29, 44
- Valine, leucine and isoleucine degradation: 23, 25
- Lipopolysaccharide biosynthesis: 20, 35
- Porphyrin and chlorophyll metabolism: 20, 10
- Glycine, serine and threonine metabolism: 19, 28
- Cysteine and methionine metabolism: 16, 25
- Glycolysis / Gluconeogenesis: 16, 34
- Folate biosynthesis: 15, 22
- Alanine, aspartate and glutamate metabolism: 15, 32
- Nicotinate and nicotinamide metabolism: 15, 28
- Histidine metabolism: 15, 11
- Arginine and proline metabolism: 15, 16
- Ubiquinone and other terpenoid-quinone biosynthesis: 14, 20
- Transport, Inner Membrane: 14, 9
- Citrate cycle (TCA cycle): 13, 29
- Pantothenate and CoA biosynthesis: 13, 9
- Lysine biosynthesis: 13, 15
- Fatty Acid Degradation: 13, 9
- Terpenoid backbone biosynthesis: 12, 16
- Fatty acid elongation: 12, 5
- Phenylalanine, tyrosine and tryptophan biosynthesis: 10, 13
- Transport, extracellular: 10, 2
- Peptidoglycan biosynthesis: 8, 13
- Inorganic Ion Transport and Metabolism: 8, 37
- Amino sugar and nucleotide sugar metabolism: 8, 9
- One carbon pool by folate: 8, 10
- Transport, Outer Membrane Porin: 8, 6
- Galactose metabolism: 7, 8
- Cell Envelope Biosynthesis: 7, 6
- Propanoate metabolism: 7, 12
- Pentose phosphate pathway: 7, 14
- biotin biosynthesis I: 7, 6
- Fructose and mannose metabolism: 6, 11
- Vitamin B6 metabolism: 6, 8
- Murein Recycling: 6, 6
- Streptomycin biosynthesis: 5, 12
- superpathway of chorismate metabolism: 5, 5
- Tryptophan metabolism: 5, 4
- Pyruvate metabolism: 5, 10
- Cysteine Metabolism: 4, 10
- Methane metabolism: 4, 4
- Oxidative Phosphorylation: 4, 16
- Alternate Carbon Metabolism: 4, 6
- Tyrosine metabolism: 4, 8
- Phenylalanine metabolism: 4, 13
- Glyoxylate and dicarboxylate metabolism: 4, 8
- Starch and sucrose metabolism: 3, 10
- Riboflavin metabolism: 3, 3
- Sulfur metabolism: 3, 7
- Lysine degradation: 3, 6
- D-Glutamine and D-glutamate metabolism: 3, 6
- Glutathione metabolism: 3, 7
- Thiamine metabolism: 3, 4
- beta-Alanine metabolism: 3, 6
- Transport, Mitochondrial: 3, 3
- Nucleotide Salvage Pathway: 3, 2
- Cofactor and Prosthetic Group Biosynthesis: 3, 0
- Amino Acid Metabolism: 2, 2
- Pentose and glucuronate interconversions: 2, 4
- Nitrogen metabolism: 2, 4
- Taurine and hypotaurine metabolism: 2, 4
- Inositol phosphate metabolism: 2, 2
- Transport, periplasmatic: 2, 2
- Carbon fixation in photosynthetic organisms: 2, 6
- Carbon fixation pathways in prokaryotes: 2, 6
- Biotin metabolism: 2, 1
- Citric Acid Cycle: 2, 4
- Butanoate metabolism: 2, 10
- D-Alanine metabolism: 2, 3
- Synthesis and degradation of ketone bodies: 2, 6
- long-chain fatty acid activation: 2, 8
- Glycerolipid metabolism: 2, 2
- molybdenum cofactor biosynthesis: 2, 4
- Valine, leucine and isoleucine biosynthesis: 2, 0
- superpathway of (Kdo)2-lipid A biosynthesis: 1, 2
- (aminomethyl)phosphonate degradation: 1, 2
- Transport, Nuclear: 1, 2
- Selenoamino acid metabolism: 1, 2
- L-lysine biosynthesis I: 1, 2
- Peptidoglycan Metabolism: 1, 2
- Purine and Pyrimidine Biosynthesis: 1, 2
- 1,3-propanediol biosynthesis (engineered): 1, 2
- superoxide radicals degradation: 1, 6
- Benzoate degradation: 1, 4
- Oxidoreduction of electron transfer metabolites: 1, 26
- rubber biosynthesis: 1, 2
- Lipopolysaccharide Biosynthesis / Recycling: 1, 2
- Lipid A-core biosynthesis (E. coli K-12): 1, 4
- Lipids: 1, 2
- Geraniol degradation: 1, 2
- Methionine Metabolism: 1, 2
- Transport, Vacuolar: 1, 4
- trehalose degradation III: 1, 2
- acetoin degradation: 1, 1
- hydrogen oxidation III (anaerobic, NADP): 1, 2
- aerobic respiration I (cytochrome c): 1, 4
- Selenocompound metabolism: 1, 1
- pyruvate fermentation to hexanol (engineered): 1, 2
- Nucleotide Metabolism: 1, 2
- Aminobenzoate degradation: 1, 2
- 9-decynoate biosynthesis: 1, 3
- Cofactor and Prosthetic Group Metabolism: 1, 2
- sedoheptulose bisphosphate bypass: 1, 2
- enterobacterial common antigen biosynthesis: 1, 2
- Fatty acid activation: 1, 8
- thiazole biosynthesis II (aerobic bacteria): 1, 2
- pyruvate fermentation to acetate and lactate I: 1, 1
- bis(tungstenpterin) cofactor biosynthesis: 1, 2
- ATP biosynthesis: 1, 12
- ARG transport: 1, 2
- assimilatory sulfate reduction III: 1, 2
- methylerythritol phosphate pathway I: 1, 2
- Entner-Doudoroff pathway III (semi-phosphorylative): 1, 2
- thioredoxin pathway: 1, 2
- glycogen degradation I: 1, 2
- thiazole component of thiamine diphosphate biosynthesis I: 1, 5
- aminopropanol phosphate biosynthesis II: 1, 0
- L-lysine degradation VII: 1, 0
- Valine, leucine, and isoleucine metabolism: 1, 0
- Teichoic acid biosynthesis: 1, 0
- superpathway of phospholipid biosynthesis I (bacteria): 1, 0
- glycine betaine biosynthesis IV (from glycine): 1, 0
- L-isoleucine degradation I: 1, 0
- Redox Metabolism: 1, 0
- ophiobolin F biosynthesis: 1, 0

Biomass reaction GramNegativeBiomass: 0.0121667 DNA + 0.544167 Protein + 0.191167 mRNA + 0.00160004 CoA + 0.00160004 ACP + 0.00160004 NAD + 0.00160004 NADP + 0.00160004 K+ + 0.00160004 Mg + 0.00160004 fe3 + 0.00160004 Ca2+ + 0.00160004 Cl- + 0.00160004 Co2+ + 0.00160004 Cu2+ + 0.00160004 FAD + 0.00160004 Fe2+ + 0.00160004 Mn2+ + 0.00160004 Sulfate + 0.00160004 Zn2+ + 0.00160004 Pyridoxal phosphate + 0.00160004 Riboflavin + 0.00160004 S-Adenosyl-L-methionine + 0.00160004 10-Formyltetrahydrofolate + 0.00160004 Tetrahydrofolate + 0.00160004 5-Methyltetrahydrofolate + 0.00160004 GSH + 0.00160004 Heme + 0.00160004 Siroheme + 0.00160004 Spermidine + 0.00160004 Putrescine + 0.00160004 TPP + 0.00160004 Ubiquinone-8 + 0.00160004 2-Demethylmenaquinone 8 + 0.00160004 Menaquinone 8 + 0.00160004 Calomide + 0.0248035 Stearoylcardiolipin (B. subtilis) + 0.0248035 Phosphatidylglycerol dioctadecanoyl + 0.0248035 phosphatidylethanolamine dioctadecanoyl + 0.0320793 Lauroyl-KDO2-lipid IV(A) + 0.0320793 Bactoprenyl diphosphate + 0.0320793 Peptidoglycan polymer (n subunits) + 40 ATP + 40 H2O => 0.00160004 apo-ACP + 39.9984 Phosphate + 0.00160004 Dimethylbenzimidazole + 0.00160004 Cobinamide + 0.0320793 Peptidoglycan polymer (n-1 subunits) + 40 ADP + 40 H+ + Biomass